One subsystem of bin44.mdl (vicru93/Community-scale-metabolic-modelling-in-AD), a genome-scale metabolic model of an organism or community that the file does not name: 7 reactions and 6 genes.
The model file names no subsystems; reactions are grouped by the subsystem or pathway that their identifiers have in BiGG, VMH, KEGG or MetaCyc, so a group may be only a fragment of its pathway.

1. 5-methyltetrahydrofolate:NADP+ oxidoreductase, EC 1.5.1.20
   NADP + 5-Methyltetrahydrofolate => NADPH + H+ + 5-10-Methylenetetrahydrofolate  (cytosol)

2. 5,10-methylenetetrahydrofolate:NADP+ oxidoreductase, EC 1.5.1.5
   NADP + 5-10-Methylenetetrahydrofolate <=> NADPH + 5-10-Methenyltetrahydrofolate  (cytosol)
   Genes: bin44.fa_assembly.RAST.CDS.220 and bin44.fa_assembly.RAST.CDS.147

3. 5,10-Methenyltetrahydrofolate 5-hydrolase(decyclizing), EC 3.5.4.9
   H2O + 5-10-Methenyltetrahydrofolate <=> H+ + 10-Formyltetrahydrofolate  (cytosol)
   Genes: bin44.fa_assembly.RAST.CDS.220 and bin44.fa_assembly.RAST.CDS.147

4. 10-formyltetrahydrofolate:NADP+ oxidoreductase, EC 1.5.1.6
   H2O + NADP + 10-Formyltetrahydrofolate => NADPH + CO2 + H+ + Tetrahydrofolate  (cytosol)

5. 5,6,7,8-Tetrahydrofolate:NADP+ oxidoreductase, EC 1.5.1.3
   NADP + Tetrahydrofolate <=> NADPH + H+ + Dihydrofolate  (cytosol)
   Genes: bin44.fa_assembly.RAST.CDS.319 and bin44.fa_assembly.RAST.CDS.319_mRNA

6. Dihydrofolate:NADP+ oxidoreductase, EC 1.5.1.3
   NADP + Dihydrofolate <=> NADPH + H+ + Folate  (cytosol)
   Genes: bin44.fa_assembly.RAST.CDS.319 and bin44.fa_assembly.RAST.CDS.319_mRNA

7. S-Aminomethyldihydrolipoylprotein:(6S)-tetrahydrofolate aminomethyltransferase (ammonia-forming), EC 2.1.2.10
   H2O + 5-10-Methenyltetrahydrofolate <=> H+ + 5-Formyltetrahydrofolate  (cytosol)
   Genes: bin44.fa_assembly.RAST.CDS.146 and bin44.fa_assembly.RAST.CDS.146_mRNA

Genes: bin44.fa_assembly.RAST.CDS.220, bin44.fa_assembly.RAST.CDS.147, bin44.fa_assembly.RAST.CDS.146, bin44.fa_assembly.RAST.CDS.146_mRNA, bin44.fa_assembly.RAST.CDS.319, bin44.fa_assembly.RAST.CDS.319_mRNA

Subsystem: One carbon pool by folate